Carbon fixation pathways in prokaryotes in Paenibacillus mucilaginosus 3016
Subsystem of Path2Models BMID000000141489, a genome-scale metabolic model of Paenibacillus mucilaginosus 3016. It holds 23 reactions and 43 genes.
The model assigns no subsystems; reactions are grouped by the KEGG pathway of their KEGG reaction, so a group may be only a fragment of its pathway. Arrows are two-way because the pipeline did not curate directions.

1. Succinate:CoA ligase (ADP-forming), EC 6.2.1.4, 6.2.1.5
   ADP + phosphate + succinyl-CoA(5-) <-> CoA + succinate(2-) + ATP  (intracellular)
   Genes: PM3016_5172 or PM3016_5173

2. Succinate:(acceptor) oxidoreductase, EC 1.3.5.1, 1.3.99.1
   H(+) + succinate(2-) + FAD <-> H(+) + FADH2 + fumarate(2-)  (intracellular)
   Genes: PM3016_1152 or PM3016_1153 or PM3016_1154

3. (S)-malate hydro-lyase (fumarate-forming), EC 4.2.1.2
   H2O + fumarate(2-) <-> (S)-malate  (intracellular)
   Genes: PM3016_1607 or PM3016_3269

4. (S)-malate:NAD+ oxidoreductase, EC 1.1.1.299, 1.1.1.37, 1.1.1.38
   H(+) + NADH(2-) + oxaloacetate <-> NAD(+) + (S)-malate  (intracellular)
   Genes: PM3016_1603

5. succinyl-CoA:malate CoA-transferase, EC 2.8.3.-
   succinyl-CoA(5-) + (S)-malate <-> (S)-malyl-CoA + succinate(2-)  (intracellular)
   Genes: PM3016_5172 or PM3016_5173

6. (S)-3-Hydroxybutanoyl-CoA:NAD+ oxidoreductase, EC 1.1.1.157, 1.1.1.211, 1.1.1.35
   H(+) + NADH(2-) + acetoacetyl-CoA(4-) <-> (S)-3-hydroxybutanoyl-CoA(4-) + NAD(+)  (intracellular)
   Genes: PM3016_5692 or PM3016_5387

7. Acetyl-CoA:acetyl-CoA C-acetyltransferase, EC 2.3.1.16, 2.3.1.9
   CoA + acetoacetyl-CoA(4-) <-> 2 acetyl-CoA(4-)  (intracellular)
   Genes: PM3016_2831

8. pyruvate:ferredoxin 2-oxidoreductase (CoA-acetylating), EC 1.2.7.-, 1.2.7.1
   H(+) + CO(2) + reduced ferredoxin + acetyl-CoA(4-) <-> CoA + oxidized ferredoxin + pyruvate  (intracellular)
   Genes: PM3016_3470 or PM3016_3471 or PM3016_1721 or PM3016_2937 or PM3016_5959 or PM3016_5960 or PM3016_5961 or PM3016_5962

9. 2-oxoglutarate:ferredoxin oxidoreductase (decarboxylating), EC 1.2.7.3
   2 H(+) + CO(2) + 2 reduced ferredoxin + succinyl-CoA(5-) <-> CoA + 2 oxidized ferredoxin + 2-oxoglutarate  (intracellular)
   Genes: PM3016_5071 or PM3016_5072 or PM3016_2937 or PM3016_5959

10. Isocitrate:NADP+ oxidoreductase (decarboxylating), EC 1.1.1.42
   CO(2) + 2-oxoglutarate + NADPH <-> NADP(+) + isocitrate(3-)  (intracellular)
   Genes: PM3016_1601

11. 3-oxopropanoate:NADP+ oxidoreductase (CoA-malonylating), EC 1.2.1.-, 1.2.1.18, 1.2.1.75
   H(+) + malonyl-CoA(5-) + NADPH <-> CoA + 3-oxopropanoate + NADP(+)  (intracellular)
   Genes: PM3016_5732

12. 5,10-methylenetetrahydrofolate:NADP+ oxidoreductase, EC 1.5.1.5
   (6R)-5,10-methylenetetrahydrofolate + NADP(+) <-> (6R)-5,10-methenyltetrahydrofolate + NADPH  (intracellular)
   Genes: PM3016_2920

13. 5,10-Methenyltetrahydrofolate 5-hydrolase (decyclizing), EC 3.5.4.9, 6.3.4.3
   H2O + (6R)-5,10-methenyltetrahydrofolate <-> H(+) + 10-formyltetrahydrofolate(2-)  (intracellular)
   Genes: PM3016_2920

14. Formate:tetrahydrofolate ligase (ADP-forming), EC 3.5.4.9, 6.3.4.3
   ATP + formate + (6S)-5,6,7,8-tetrahydrofolate <-> 10-formyltetrahydrofolate(2-) + ADP + phosphate  (intracellular)
   Genes: PM3016_3215 or PM3016_6879 or PM3016_6880

15. carbon-monoxide,water:ferredoxin oxidoreductase, EC 1.2.7.4
   CO(2) + reduced ferredoxin <-> oxidized ferredoxin + H2O + carbon monoxide(1+)  (intracellular)
   Genes: PM3016_3448

16. ATP:pyruvate,phosphate phosphotransferase, EC 2.7.9.1
   pyruvate + ATP + phosphate <-> H(+) + diphosphate(3-) + AMP + phosphoenolpyruvate  (intracellular)
   Genes: PM3016_1649

17. phosphate:oxaloacetate carboxy-lyase (adding phosphate;phosphoenolpyruvate-forming), EC 4.1.1.31
   H(+) + oxaloacetate + phosphate <-> CO(2) + H2O + phosphoenolpyruvate  (intracellular)
   Genes: PM3016_7022 or PM3016_2703

18. ATP:pyruvate,water phosphotransferase, EC 2.7.9.2
   H2O + pyruvate + ATP <-> 2 H(+) + AMP + phosphoenolpyruvate + phosphate  (intracellular)
   Genes: PM3016_3832 or PM3016_1595 or PM3016_418

19. Acetate:CoA ligase (AMP-forming), EC 6.2.1.1
   diphosphate(3-) + AMP + acetyl-CoA(4-) <-> CoA + acetate + ATP  (intracellular)
   Genes: PM3016_5291

20. ATP:acetate phosphotransferase, EC 2.7.2.1, 2.7.2.15
   acetyl phosphate(2-) + ADP <-> acetate + ATP  (intracellular)
   Genes: PM3016_5386

21. acetyl-CoA:phosphate acetyltransferase, EC 2.3.1.8
   CoA + acetyl phosphate(2-) <-> acetyl-CoA(4-) + phosphate  (intracellular)
   Genes: PM3016_5070

22. Acetyl-CoA:carbon-dioxide ligase (ADP-forming), EC 6.4.1.2
   H(+) + malonyl-CoA(5-) + ADP + phosphate <-> acetyl-CoA(4-) + ATP + bicarbonate  (intracellular)
   Genes: PM3016_1593 or PM3016_1594 or PM3016_2914 or PM3016_2915

23. acetyl-CoA:oxaloacetate C-acetyltransferase [(pro-S)-carboxymethyl-forming, ADP-phosphorylating], EC 2.3.3.8, 4.1.3.6
   CoA + citrate + ATP <-> acetyl-CoA(4-) + oxaloacetate + ADP + phosphate  (intracellular)
   Genes: PM3016_1600 or PM3016_3623

Genes: PM3016_3470, PM3016_3471, PM3016_1721, PM3016_2937, PM3016_5959, PM3016_5960, PM3016_5961, PM3016_5962, PM3016_5291, PM3016_5071, PM3016_5072, PM3016_5172, PM3016_5173, PM3016_1607, PM3016_3269, PM3016_1603, PM3016_5692, PM3016_5387, PM3016_2831, PM3016_5070, PM3016_5386, PM3016_1601, PM3016_7022, PM3016_2703, PM3016_1649, PM3016_3832, PM3016_1595, PM3016_418, PM3016_1593, PM3016_1594, PM3016_2914, PM3016_2915, PM3016_5732, PM3016_1152, PM3016_1153, PM3016_1154, PM3016_2920, PM3016_3448, PM3016_3215, PM3016_6879, PM3016_6880, PM3016_1600, PM3016_3623